AGORA 1.03 Enterobacter cloacae EcWSU1: Cholesterol metabolism
Organism: Enterobacter cloacae EcWSU1
4 reactions and 3 genes.

1. Dimethylallyltranstransferase, EC 2.5.1.1
   Dimethylallyl diphosphate + Isopentenyl diphosphate -> Geranyl diphosphate + Diphosphate  (cytosol)
   Genes: unknown gene and g.23417.CDS.925 and unknown gene and g.23417.CDS.3654

2. Geranyltranstransferase, EC 2.5.1.10
   Geranyl diphosphate + Isopentenyl diphosphate -> Farnesyl diphosphate + Diphosphate  (cytosol)
   Genes: (unknown gene and g.23417.CDS.925 and unknown gene and g.23417.CDS.3654) or g.23417.CDS.925

3. Farnesyltranstransferase, EC 2.5.1.29
   Farnesyl diphosphate + Isopentenyl diphosphate -> 2-trans,6-trans,10-trans-geranylgeranyl diphosphate(3-) + Diphosphate  (cytosol)
   Genes: g.23417.CDS.3654

4. Farnesyltranstransferase (Trans, Trans, Cis-Geranylgeranyl Diphosphate-Generating), EC 2.5.1.-
   Farnesyl diphosphate + Isopentenyl diphosphate -> Diphosphate + trans,trans,cis-Geranylgeranyl diphosphate  (cytosol)
   Genes: g.23417.CDS.960